Lipopolysaccharide biosynthesis in an organism or community that the file does not name
Subsystem of bin69.mdl (vicru93/Community-scale-metabolic-modelling-in-AD), a genome-scale metabolic model of an organism or community that the file does not name. It holds 12 reactions.
The model file names no subsystems; reactions are grouped by the subsystem or pathway that their identifiers have in BiGG, VMH, KEGG or MetaCyc, so a group may be only a fragment of its pathway.

1. phosphoenolpyruvate:D-arabinose-5-phosphate C-(1-carboxyvinyl)transferase (phosphate-hydrolysing, 2-carboxy-2-oxoethyl-forming), EC 2.5.1.55, 4.1.2.16
   H2O + Phosphoenolpyruvate + D-Arabinose5-phosphate → 3-Deoxy-D-manno-octulosonate8-phosphate + Phosphate  (cytosol)

2. 3-Deoxy-D-manno-octulosonate-8-phosphate 8-phosphohydrolase, EC 3.1.3.45
   H2O + 3-Deoxy-D-manno-octulosonate8-phosphate → KDO + Phosphate  (cytosol)

3. CTP:3-deoxy-D-manno-octulosonate cytidylyltransferase, EC 2.7.7.38
   CTP + KDO → CMP-KDO + PPi + H+  (cytosol)

4. CMP-3-deoxy-D-manno-oct-2-ulosonate:(KDO)-lipid IVA 3-deoxy-D-manno-oct-2-ulosonate transferase, EC 2.4.99.13
   KDO-lipid IV(A) + CMP-KDO → CMP + H+ + kdo2-lipid iva  (cytosol)

5. Endotoxin Synthesis (lauroyl transferase), EC 2.3.1.241, 2.3.1.-
   kdo2-lipid iva + Dodecanoyl-ACP → Lauroyl-KDO2-lipid IV(A) + ACP  (cytosol)

6. CMP-3-deoxy-D-manno-oct-2-ulosonate:lipid IVA 3-deoxy-D-manno-oct-2-ulosonate transferase, EC 2.4.99.12
   CMP-KDO + Lipid IV(A) → CMP + H+ + KDO-lipid IV(A)  (cytosol)

7. (R)-3-Hydroxytetradecanoly-[acyl-carrier-protein]:UDP-N-acetyl-glucosamine 3-O-(3-hydroxytetradecanoyl)transferase, EC 2.3.1.129
   UDP-N-acetylglucosamine + H+ + HMA → UDP-3-O-(beta-hydroxymyristoyl)-N-acetylglucosamine + ACP  (cytosol)

8. UDP-3-O-[(3R)-3-hydroxymyristoyl]-N-acetylglucosamine amidohydrolase, EC 3.5.1.108
   UDP-3-O-(beta-hydroxymyristoyl)-N-acetylglucosamine + H2O → Acetate + UDP-3-O-(beta-hydroxymyristoyl)-D-glucosamine  (cytosol)

9. (3R)-3-hydroxymyristoyl-[acyl-carrier protein]:UDP-3-O-[(3R)-3-hydroxymyristoyl]-alpha-D-glucosamine N-acetyltransferase, EC 2.3.1.191
   UDP-3-O-(beta-hydroxymyristoyl)-D-glucosamine + HMA → UDP-2,3-bis(3-hydroxytetradecanoyl)glucosamine + ACP  (cytosol)

10. UDP-2,3-bis(3-hydroxytetradecanoyl)glucosamine:2,3-bis-(3-hydroxytetradecanoyl)-alpha-D-glucosaminyl-1-phosphate 2,3-bis(3-hydroxytetradecanoyl)-glucosaminyltransferase, EC 2.4.1.182
   UDP-2,3-bis(3-hydroxytetradecanoyl)glucosamine + Lipid X → UDP + Lipid A disaccharide  (cytosol)

11. ATP:2,3,2',3'-tetrakis(3-hydroxytetradecanoyl)-D-glucosaminyl-beta-D-1,6-glucosaminyl-alpha-phosphate 4-O'-phosphotransferase, EC 2.7.1.130
   Lipid A disaccharide + ATP → Lipid IV(A) + ADP + H+  (cytosol)

12. UDP-2,3-bis[(3R)-3-hydroxymyristoyl]-alpha-D-glucosamine 2,3-bis[(3R)-3-hydroxymyristoyl]-beta-D-glucosaminyl 1-phosphate phosphohydrolase, EC 3.6.1.54
   H2O + UDP-2,3-bis(3-hydroxytetradecanoyl)glucosamine → 2 H+ + UMP + Lipid X  (cytosol)